One subsystem of Clostridium_sp_M62 (aitorres2/Analysis-of-Metabolic-Interactions-in-a-Synthetic-Consortium-Including-Butyrogenic-Gut-Microbes), a genome-scale metabolic model of an organism or community that the file does not name: 15 reactions and 8 genes.

reaction | equation | compartment | EC | gene rule | PMID
L-Glutamate:NAD+ oxidoreductase (deaminating) | H2O + NAD + L-Glutamate ⇌ H+ + NH3 + NADH + 2-Oxoglutarate | cytosol | 1.4.1.2 | contig_36_183736_182387 | -
(S)-alpha-hydroxyglutarate dehydrogenase | NAD + (S)-2-Hydroxyglutarate ⇌ H+ + NADH + 2-Oxoglutarate | cytosol | 1.1.1.399 | - | -
rxn11732 | NAD + 2-Hydroxyglutarate ⇌ H+ + NADH + 2-Oxoglutarate | cytosol | 1.1.1.399 | - | -
KETOGLUTREDUCT-RXN | NAD + (R)-2-Hydroxyglutarate ⇌ H+ + NADH + 2-Oxoglutarate | cytosol | 1.1.1.399 | - | -
Butyryl-CoA dehydrogenase (Etf complex) | 2 NADH + Crotonyl-CoA + 2 Oxidizedferredoxin → 2 NAD + Butyryl-CoA + 2 Reducedferredoxin | cytosol | 1.3.1.109 | contig_34_78333_77320 and contig_34_79148_78369 and contig_34_80452_79301 | -
Butanoyl-CoA:acetate CoA-transferase | Acetate + Butyryl-CoA ⇌ Acetyl-CoA + Butyrate | cytosol | 2.8.3.8 | contig_16_206425_207723 or contig_34_84010_85347 | -
Acetoacetyl-CoA:acetate CoA-transferase | Acetate + Acetoacetyl-CoA ⇌ Acetyl-CoA + Acetoacetate | cytosol | 2.8.3.1, 2.8.3.8 | contig_16_206425_207723 or contig_34_84010_85347 | -
(E)-Glutaconate CoA-transferase | H+ + Acetyl-CoA + Glutaconic acid ⇌ Acetate + Glutaconyl-1-CoA | cytosol | 2.8.3.12 | contig_12_269795_268842 and contig_12_268836_268045 | -
(E)-Glutaconate CoA-transferase | H+ + Acetyl-CoA + 2-Hydroxyglutarate ⇌ Acetate + 2-Hydroxyglutaryl-CoA | cytosol | 2.8.3.12 | contig_12_269795_268842 and contig_12_268836_268045 | -
rxn03799 | H+ + Acetyl-CoA + Acrylate ⇌ Acetate + Acrylyl-CoA | cytosol | 2.8.3.12 | contig_12_269795_268842 and contig_12_268836_268045 | -
Acyl-CoA:acetate CoA-transferase | Acetate + Acyl-CoA → H+ + Acetyl-CoA + Alkanate | cytosol | 2.8.3.1, 2.8.3.8 | contig_16_206425_207723 or contig_34_84010_85347 | -
3-hydroxy-5-oxohexanoyl-CoA:acetate CoA-transferase | H+ + Acetyl-CoA + 3-Hydroxy-5-oxohexanoate ⇌ Acetate + 3-Hydroxy-5-oxohexanoyl-CoA | cytosol | 2.8.3.1, 2.8.3.8 | contig_16_206425_207723 or contig_34_84010_85347 | -
Acetyl-CoA:hexanoate-CoA transferase | Acetyl-CoA + Hexanoate ⇌ Acetate + Hexanoyl-CoA | cytosol | 2.8.3.1, 2.8.3.8 | contig_16_206425_207723 or contig_34_84010_85347 | -
(E)-Glutaconate CoA-transferase | H+ + Acetyl-CoA + (R)-2-Hydroxyglutarate ⇌ Acetate + 2-Hydroxyglutaryl-CoA | cytosol | 2.8.3.12 | contig_12_269795_268842 and contig_12_268836_268045 | -
(E)-Glutaconate CoA-transferase | H+ + Acetyl-CoA + (S)-2-Hydroxyglutarate ⇌ Acetate + 2-Hydroxyglutaryl-CoA | cytosol | 2.8.3.12 | contig_12_269795_268842 and contig_12_268836_268045 | -

Genes: contig_36_183736_182387, contig_16_206425_207723, contig_34_84010_85347, contig_12_269795_268842, contig_12_268836_268045, contig_34_78333_77320, contig_34_79148_78369, contig_34_80452_79301

Subsystem: L-glutamate degradation XI (reductive Stickland reaction)